Kluyvera_ascorbata_ATCC_33433 (opencobra/cobratoolbox): Thiamine metabolism
Organism: Kluyvera ascorbata ATCC 33433
9 reactions and 10 genes.

reaction | equation | compartment | EC | gene rule | PMID
AHMMPS: 4-amino-5-hydroxymethyl-2-methylpyrimidine synthetase | 5-amino-1-(5-phospho-D-ribosyl)imidazole + H2O → 4-Amino-5-hydroxymethyl-2-methylpyrimidine + glycolaldehyde + 0.5 O2 + phosphate | cytosol | - | g.241367.CDS.3246 | -
HMPK1: hydroxymethylpyrimidine kinase (ATP) | 4-Amino-5-hydroxymethyl-2-methylpyrimidine + ATP → 4-Amino-2-methyl-5-phosphomethylpyrimidine + ADP + H+ | cytosol | 2.7.1.49 | g.241367.CDS.2933 | -
PMPK: phosphomethylpyrimidine kinase | 4-Amino-2-methyl-5-phosphomethylpyrimidine + ATP → 2-Methyl-4-amino-5-hydroxymethylpyrimidine diphosphate + ADP | cytosol | 2.7.4.7 | g.241367.CDS.2933 | -
TMPPP: thiamine-phosphate diphosphorylase | 2-Methyl-4-amino-5-hydroxymethylpyrimidine diphosphate + 4-Methyl-5-(2-phosphoethyl)-thiazole + H+ → Diphosphate + Thiamin monophosphate | cytosol | 2.5.1.3 | g.241367.CDS.3501 | -
TMPK: thiamine-phosphate kinase | ATP + Thiamin monophosphate → ADP + Thiamine diphosphate | cytosol | 2.7.4.16 | g.241367.CDS.2963 | -
THZPSN: thiazole phosphate synthesis | ATP + L-cysteine + 1-deoxy-D-xylulose 5-phosphate + L-tyrosine → 4-Hydroxy-benzyl alcohol + 4-Methyl-5-(2-phosphoethyl)-thiazole + L-alanine + AMP + CO2 + H2O + H+ + Diphosphate | cytosol | - | unknown genes and g.241367.CDS.3632 and unknown gene and g.241367.CDS.3868 and g.241367.CDS.3612 | -
TMK: thiamine kinase | ATP + Thiamin → ADP + H+ + Thiamin monophosphate | cytosol | 2.7.1.89 | g.241367.CDS.3143 | -
TMN: thiaminase | H2O + Thiamin → 4-Amino-5-hydroxymethyl-2-methylpyrimidine + 4-Methyl-5-(2-hydroxyethyl)-thiazole + H+ | cytosol | 3.5.99.2 | g.241367.CDS.1810 | -
HETZK: hydroxyethylthiazole kinase | 4-Methyl-5-(2-hydroxyethyl)-thiazole + ATP → 4-Methyl-5-(2-phosphoethyl)-thiazole + ADP + H+ | cytosol | 2.7.1.50 | g.241367.CDS.2541 | -